One subsystem of KBase model GCF_000014965.1, a genome-scale metabolic model of Syntrophobacter fumaroxidans MPOB: 6 reactions and 9 genes.
The model file names no subsystems; reactions are grouped by the subsystem or pathway that their identifiers have in BiGG, VMH, KEGG or MetaCyc, so a group may be only a fragment of its pathway.

- Glucose-1-phosphate + TTP ⇌ PPi + dTDPglucose in the cytosol. dTTP:alpha-D-glucose-1-phosphate thymidylyltransferase (EC 2.7.7.24), encoded by SFUM_RS15180 and SFUM_RS20430 and SFUM_RS11715.
- dTDPglucose → H2O + dTDP-4-oxo-6-deoxy-D-glucose in the cytosol. dTDPglucose 4,6-hydro-lyase (EC 4.2.1.46), encoded by SFUM_RS11720.
- dTDP-4-oxo-6-deoxy-D-glucose ⇌ dTDP-4-oxo-L-rhamnose in the cytosol. dTDP-4-dehydro-6-deoxy-D-glucose 3,5-epimerase (EC 5.1.3.13), encoded by SFUM_RS11725.
- NADP + dTDP-rhamnose ⇌ NADPH + H+ + dTDP-4-oxo-L-rhamnose in the cytosol. dTDP-6-deoxy-L-mannose:NADP+ 4-oxidoreductase (EC 1.1.1.133), encoded by SFUM_RS07970 and SFUM_RS11710.
- H2O + Inositol 3-phosphate → Phosphate + L-Inositol in the cytosol. 1D-myo-Inositol 3-phosphate phosphohydrolase (EC 3.1.3.25), encoded by SFUM_RS10840.
- ATP + D-Glucose ⇌ ADP + H+ + D-glucose-6-phosphate in the cytosol. ATP:D-glucose 6-phosphotransferase (EC 2.7.1.1, 2.7.1.2), encoded by SFUM_RS21715.

Genes: SFUM_RS11725, SFUM_RS11720, SFUM_RS15180, SFUM_RS20430, SFUM_RS11715, SFUM_RS10840, SFUM_RS21715, SFUM_RS07970, SFUM_RS11710

Subsystem: Streptomycin biosynthesis